One subsystem of Lactobacillus brevis strain 3M004 (Tjmoutinho/Lactobacillus), a genome-scale metabolic model of Levilactobacillus brevis: 3 reactions and 2 genes.
The model file names no subsystems; reactions are grouped by the subsystem or pathway that their identifiers have in BiGG, VMH, KEGG or MetaCyc, so a group may be only a fragment of its pathway.

reaction | equation | compartment | EC | gene rule | PMID
ATP:riboflavin 5'-phosphotransferase | ATP + Riboflavin <-> ADP + FMN + H+ | cytosol | 2.7.1.26 | 1580_._128_._peg_._96 and 1580_._128_._peg_._96 | -
ATP:FMN adenylyltransferase | ATP + FMN -> PPi + FAD | cytosol | 2.7.7.2 | 1580_._128_._peg_._96 and 1580_._128_._peg_._96 | -
2,5-Diamino-6-hydroxy-4-(5-phosphoribosylamino)-pyrimidine 2-aminohydrolase | H2O + H+ + 2,5-Diamino-6-(5'-phosphoribosylamino)-4-pyrimidineone -> NH3 + 5-Amino-6--5-phosphoribosylaminouracil | cytosol | 3.5.4.26 | 1580_._128_._peg_._450 | -

Subsystem: Riboflavin metabolism